One subsystem of AGORA2 Enterococcus faecium VAN 332, a genome-scale metabolic model of Enterococcus faecium VAN 332, version 2.01: 7 reactions and 6 genes.

1. DCMP Deaminase, EC 3.5.4.12
   dCMP + Water + proton <=> dUMP + Ammonium  (cytosol)
   Genes: SKU_RS13215

2. Deoxycytidine Deaminase, EC 3.5.4.5
   Deoxycytidine + Water + proton => Deoxyuridine + Ammonium  (cytosol)
   Genes: SKU_RS04460

3. NAD dependent dihydoorotic acid dehydrogenase
   (S)-dihydroorotate + Nicotinamide adenine dinucleotide => proton + Nicotinamide adenine dinucleotide - reduced + Orotate  (cytosol)
   Genes: 1157468.3.1776_11.peg or 1157468.3.1777_10.peg

4. DUTP Diphosphatase, EC 3.6.1.-, 3.6.1.23, 3.6.1.9
   dUTP + Water => dUMP + proton + Diphosphate  (cytosol)
   Genes: SKU_RS16440

5. Cytidine Deaminase, EC 3.5.4.5
   Cytidine + Water + proton => Ammonium + Uridine  (cytosol)
   Genes: SKU_RS04460

6. Pyrimidine-Nucleoside Phosphorylase (Uracil), EC 2.4.2.2, 2.4.2.3
   hydrogenphosphate + Uridine <=> alpha-D-Ribose 1-phosphate + uracil  (cytosol)
   Genes: SKU_RS04450

7. pyrimidine nucleoside phosphorylase cytosine, EC 2.4.2.2
   cytosine + alpha-D-Ribose 1-phosphate <=> Cytidine + hydrogenphosphate  (cytosol)
   Genes: SKU_RS04450

Subsystem: Pyrimidine catabolism